GCA_000742135.1 (dienerlab/2026_strain_course): palmitate biosynthesis I (type I fatty acid synthase)
Organism: an organism or community that the file does not name
39 reactions and 17 genes.

- H+ + NADH + But-2-enoyl-[acyl-carrier protein] → NAD + Butyryl-ACP in the cytosol. Butyryl-[acyl-carrier protein]:malonyl-CoA C-acyltransferase(decarboxylating, oxoacyl- and enoyl-reducing) (EC 2.3.1.85, 2.3.1.86), encoded by KN046818_1_1598 or KN046818_1_1806 or KN046818_1_2155 or KN046818_1_2691.
- H+ + Butyryl-ACP + Malonyl-acyl-carrierprotein- → CO2 + 3-Oxohexanoyl-[acp] + ACP in the cytosol. butyryl-[acyl-carrier protein]:malonyl-[acyl-carrier-protein] C-acyltransferase (decarboxylating) (EC 2.3.1.179, 2.3.1.41), encoded by KN046818_1_1558 or KN046818_1_1562 or KN046818_1_1598 or KN046818_1_2155 or KN046818_1_2198 or KN046818_1_2691 or KN046818_1_3887 or KN046818_1_4165.
- NADP + D-3-Hydroxyhexanoyl-[acp] ⇌ H+ + NADPH + 3-Oxohexanoyl-[acp] in the cytosol. (3R)-3-Hydroxyhexanoyl-[acyl-carrier-protein]:NADP+ oxidoreductase (EC 2.3.1.85, 2.3.1.86), encoded by KN046818_1_1560 or KN046818_1_1598 or KN046818_1_2153 or KN046818_1_2155 or KN046818_1_2691.
- Acetyl-CoA + ACP ⇌ CoA + Acetyl-ACP in the cytosol. acetyl-CoA:[acyl-carrier-protein] S-acetyltransferase (EC 2.3.1.180), encoded by KN046818_1_1558 or KN046818_1_1598 or KN046818_1_2155 or KN046818_1_2691.
- H+ + Malonyl-acyl-carrierprotein- + Acetyl-ACP → CO2 + Acetoacetyl-ACP + ACP in the cytosol. Acyl-[acyl-carrier-protein]:malonyl-[acyl-carrier-protein] C-acyltransferase (decarboxylating) (EC 2.3.1.179, 2.3.1.41), encoded by KN046818_1_1558 or KN046818_1_1562 or KN046818_1_1598 or KN046818_1_2155 or KN046818_1_2198 or KN046818_1_2691 or KN046818_1_3887 or KN046818_1_4165.
- NADP + (R)-3-Hydroxybutanoyl-[acyl-carrier protein] ⇌ H+ + NADPH + Acetoacetyl-ACP in the cytosol. (3R)-3-Hydroxybutanoyl-[acyl-carrier protein]:NADP+ oxidoreductase (EC 2.3.1.85, 2.3.1.86), encoded by KN046818_1_1560 or KN046818_1_1598 or KN046818_1_2153 or KN046818_1_2155 or KN046818_1_2691.
- Malonyl-CoA + ACP → CoA + Malonyl-acyl-carrierprotein- in the cytosol. Malonyl-CoA:[acyl-carrier-protein] S-malonyltransferase (EC 2.3.1.39), encoded by KN046818_1_1559 or KN046818_1_1598 or KN046818_1_2155 or KN046818_1_2691.
- H+ + Octanoyl-ACP + Malonyl-acyl-carrierprotein- → CO2 + 3-oxodecanoyl-acp + ACP in the cytosol. Octanoyl-[acyl-carrier protein]:malonyl-[acyl-carrier-protein] C-acyltransferase (decarboxylating) (EC 2.3.1.179, 2.3.1.41), encoded by KN046818_1_1558 or KN046818_1_1562 or KN046818_1_1598 or KN046818_1_2155 or KN046818_1_2198 or KN046818_1_2691 or KN046818_1_3887 or KN046818_1_4165.
- H+ + NADPH + 3-oxodecanoyl-acp → NADP + (R)-3-Hydroxydecanoyl-[acyl-carrier protein] in the cytosol. (3R)-3-Hydroxydecanoyl-[acyl-carrier-protein]:NADP+ oxidoreductase (EC 2.3.1.85, 2.3.1.86), encoded by KN046818_1_1560 or KN046818_1_1598 or KN046818_1_2153 or KN046818_1_2155 or KN046818_1_2691.
- (R)-3-Hydroxydecanoyl-[acyl-carrier protein] ⇌ H2O + (2E)-Decenoyl-[acp] in the cytosol. (3R)-3-Hydroxybutanoyl-[acyl-carrier-protein] hydro-lyase (EC 2.3.1.85, 2.3.1.86), encoded by KN046818_1_1457 or KN046818_1_1598 or KN046818_1_2155 or KN046818_1_2691 or KN046818_1_650.
- H+ + NADH + (2E)-Decenoyl-[acp] → NAD + Decanoyl-ACP in the cytosol. Decanoyl-[acyl-carrier protein]:malonyl-CoA C-acyltransferase(decarboxylating, oxoacyl- and enoyl-reducing) (EC 2.3.1.85, 2.3.1.86), encoded by KN046818_1_1598 or KN046818_1_1806 or KN046818_1_2155 or KN046818_1_2691.
- H+ + Decanoyl-ACP + Malonyl-acyl-carrierprotein- → CO2 + 3-oxododecanoyl-acp + ACP in the cytosol. Decanoyl-[acyl-carrier protein]:malonyl-[acyl-carrier-protein] C-acyltransferase (decarboxylating) (EC 2.3.1.179, 2.3.1.41), encoded by KN046818_1_1558 or KN046818_1_1562 or KN046818_1_1598 or KN046818_1_2155 or KN046818_1_2198 or KN046818_1_2691 or KN046818_1_3887 or KN046818_1_4165.
- NADP + D-3-Hydroxydodecanoyl-[acp] ⇌ H+ + NADPH + 3-oxododecanoyl-acp in the cytosol. (3R)-3-Hydroxydodecanoyl-[acyl-carrier-protein]:NADP+ oxidoreductase (EC 2.3.1.85, 2.3.1.86), encoded by KN046818_1_1560 or KN046818_1_1598 or KN046818_1_2153 or KN046818_1_2155 or KN046818_1_2691.
- H2O + Decanoyl-ACP → H+ + ACP + Decanoate in the cytosol. fatty-acyl-ACP hydrolase (EC 3.1.2.14), encoded by KN046818_1_948.
- H+ + NADPH + (2E)-Decenoyl-[acp] → NADP + Decanoyl-ACP in the cytosol. Decanoyl-[acyl-carrier protein]:malonyl-CoA C-acyltransferase(decarboxylating, oxoacyl- and enoyl-reducing and thioester-hydrolysing) (EC 2.3.1.85, 2.3.1.86), encoded by KN046818_1_1598 or KN046818_1_1806 or KN046818_1_2155 or KN046818_1_2691.
- H+ + Myristoyl-ACP + Malonyl-acyl-carrierprotein- → CO2 + 3-oxohexadecanoyl-acp + ACP in the cytosol. Tetradecanoyl-[acyl-carrier protein]:malonyl-[acyl-carrier-protein] C-acyltransferase (decarboxylating) (EC 2.3.1.179, 2.3.1.41), encoded by KN046818_1_1558 or KN046818_1_1562 or KN046818_1_1598 or KN046818_1_2155 or KN046818_1_2198 or KN046818_1_2691 or KN046818_1_3887 or KN046818_1_4165.
- NADP + R-3-hydroxypalmitoyl-acyl-carrierprotein- ⇌ H+ + NADPH + 3-oxohexadecanoyl-acp in the cytosol. (3R)-3-Hydroxypalmitoyl-[acyl-carrier-protein]:NADP+ oxidoreductase (EC 2.3.1.85, 2.3.1.86), encoded by KN046818_1_1560 or KN046818_1_1598 or KN046818_1_2153 or KN046818_1_2155 or KN046818_1_2691.
- H+ + Dodecanoyl-ACP + Malonyl-acyl-carrierprotein- → CO2 + 3-oxotetradecanoyl-acp + ACP in the cytosol. dodecanoyl-[acyl-carrier-protein]:malonyl-[acyl-carrier-protein] C-acyltransferase (decarboxylating) (EC 2.3.1.179, 2.3.1.41), encoded by KN046818_1_1558 or KN046818_1_1562 or KN046818_1_1598 or KN046818_1_2155 or KN046818_1_2198 or KN046818_1_2691 or KN046818_1_3887 or KN046818_1_4165.
- NADP + HMA ⇌ H+ + NADPH + 3-oxotetradecanoyl-acp in the cytosol. (3R)-3-Hydroxytetradecanoyl-[acyl-carrier-protein]:NADP+ oxidoreductase (EC 2.3.1.85, 2.3.1.86), encoded by KN046818_1_1560 or KN046818_1_1598 or KN046818_1_2153 or KN046818_1_2155 or KN046818_1_2691.
- H+ + Hexanoyl-ACP + Malonyl-acyl-carrierprotein- → CO2 + 3-oxooctanoyl-acp + ACP in the cytosol. hexanoyl-[acyl-carrier protein]:malonyl-[acyl-carrier-protein] C-acyltransferase (decarboxylating) (EC 2.3.1.179, 2.3.1.41), encoded by KN046818_1_1558 or KN046818_1_1562 or KN046818_1_1598 or KN046818_1_2155 or KN046818_1_2198 or KN046818_1_2691 or KN046818_1_3887 or KN046818_1_4165.
- NADP + (R)-3-Hydroxyoctanoyl-[acyl-carrier protein] ⇌ H+ + NADPH + 3-oxooctanoyl-acp in the cytosol. (3R)-3-Hydroxyoctanoyl-[acyl-carrier-protein]:NADP+ oxidoreductase (EC 2.3.1.85, 2.3.1.86), encoded by KN046818_1_1560 or KN046818_1_1598 or KN046818_1_2153 or KN046818_1_2155 or KN046818_1_2691.
- H+ + NADH + (2E)-Dodecenoyl-[acp] → NAD + Dodecanoyl-ACP in the cytosol. Dodecanoyl-[acyl-carrier protein]:malonyl-CoA C-acyltransferase(decarboxylating, oxoacyl- and enoyl-reducing) (EC 2.3.1.85, 2.3.1.86), encoded by KN046818_1_1598 or KN046818_1_1806 or KN046818_1_2155 or KN046818_1_2691.
- H2O + Dodecanoyl-ACP → H+ + ACP + ddca in the cytosol. Dodecanoyl-[acyl-carrier-protein] hydrolase (EC 3.1.2.14), encoded by KN046818_1_4329 or KN046818_1_940 or KN046818_1_948.
- D-3-Hydroxyhexanoyl-[acp] ⇌ H2O + (2E)-Hexenoyl-[acp] in the cytosol. (3R)-3-Hydroxybutanoyl-[acyl-carrier-protein] hydro-lyase (EC 2.3.1.85, 2.3.1.86), encoded by KN046818_1_1457 or KN046818_1_1598 or KN046818_1_2155 or KN046818_1_2691 or KN046818_1_650.
- H+ + NADH + (2E)-Hexenoyl-[acp] → NAD + Hexanoyl-ACP in the cytosol. Hexanoyl-[acyl-carrier protein]:malonyl-CoA C-acyltransferase(decarboxylating, oxoacyl- and enoyl-reducing) (EC 2.3.1.85, 2.3.1.86), encoded by KN046818_1_1598 or KN046818_1_1806 or KN046818_1_2155 or KN046818_1_2691.
- H+ + NADPH + (2E)-Hexenoyl-[acp] → NADP + Hexanoyl-ACP in the cytosol. Hexanoyl-[acyl-carrier protein]:oxoacyl- and enoyl-reducing and thioester-hydrolysing) (EC 2.3.1.85, 2.3.1.86), encoded by KN046818_1_1598 or KN046818_1_1806 or KN046818_1_2155 or KN046818_1_2691.
- R-3-hydroxypalmitoyl-acyl-carrierprotein- ⇌ H2O + (2E)-Hexadecenoyl-[acp] in the cytosol. (3R)-3-Hydroxypalmitoyl-[acyl-carrier-protein] hydro-lyase (EC 2.3.1.85, 2.3.1.86), encoded by KN046818_1_1457 or KN046818_1_1598 or KN046818_1_2155 or KN046818_1_2691 or KN046818_1_650.
- H+ + NADH + (2E)-Hexadecenoyl-[acp] → NAD + hexadecanoyl-acp in the cytosol. Hexadecanoyl-[acyl-carrier protein]:malonyl-CoA C-acyltransferase(decarboxylating, oxoacyl- and enoyl-reducing) (EC 2.3.1.85, 2.3.1.86), encoded by KN046818_1_1598 or KN046818_1_1806 or KN046818_1_2155 or KN046818_1_2691.
- H+ + NADPH + (2E)-Hexadecenoyl-[acp] → NADP + hexadecanoyl-acp in the cytosol. Hexadecanoyl-[acyl-carrier protein:malonyl-CoA C-acyltransferase(decarboxylating, oxoacyl- and enoyl-reducing and thioester-hydrolysing) (EC 2.3.1.85, 2.3.1.86), encoded by KN046818_1_1598 or KN046818_1_1806 or KN046818_1_2155 or KN046818_1_2691.
- (R)-3-Hydroxyoctanoyl-[acyl-carrier protein] → H2O + (2E)-Octenoyl-[acp] in the cytosol. (3R)-3-Hydroxybutanoyl-[acyl-carrier-protein] hydro-lyase (EC 2.3.1.85, 2.3.1.86), encoded by KN046818_1_1457 or KN046818_1_1598 or KN046818_1_2155 or KN046818_1_2691 or KN046818_1_650.
- H+ + NADH + (2E)-Octenoyl-[acp] → NAD + Octanoyl-ACP in the cytosol. Octanoyl-[acyl-carrier protein]:malonyl-CoA C-acyltransferase(decarboxylating, oxoacyl- and enoyl-reducing) (EC 2.3.1.85, 2.3.1.86), encoded by KN046818_1_1598 or KN046818_1_1806 or KN046818_1_2155 or KN046818_1_2691.
- H2O + Octanoyl-ACP → H+ + ACP + octanoate in the cytosol. fatty-acyl-ACP hydrolase (EC 3.1.2.14), encoded by KN046818_1_948.
- H+ + NADPH + (2E)-Octenoyl-[acp] → NADP + Octanoyl-ACP in the cytosol. Octanoyl-[acyl-carrier protein]:malonyl-CoA C-acyltransferase(decarboxylating, oxoacyl- and enoyl-reducing and thioester-hydrolysing) (EC 2.3.1.85, 2.3.1.86), encoded by KN046818_1_1598 or KN046818_1_1806 or KN046818_1_2155 or KN046818_1_2691.
- HMA ⇌ H2O + (2E)-Tetradecenoyl-[acp] in the cytosol. (3R)-3-Hydroxypalmitoyl-[acyl-carrier-protein] hydro-lyase (EC 2.3.1.85, 2.3.1.86), encoded by KN046818_1_1457 or KN046818_1_1598 or KN046818_1_2155 or KN046818_1_2691 or KN046818_1_650.
- H+ + NADH + (2E)-Tetradecenoyl-[acp] → NAD + Myristoyl-ACP in the cytosol. Tetradecanoyl-[acyl-carrier protein]:malonyl-CoA C-acyltransferase(decarboxylating, oxoacyl- and enoyl-reducing) (EC 2.3.1.85, 2.3.1.86), encoded by KN046818_1_1598 or KN046818_1_1806 or KN046818_1_2155 or KN046818_1_2691.
- H2O + Myristoyl-ACP → H+ + ACP + Myristic acid in the cytosol. fatty-acyl-ACP hydrolase (EC 3.1.2.14), encoded by KN046818_1_948.
- H+ + NADPH + (2E)-Tetradecenoyl-[acp] → NADP + Myristoyl-ACP in the cytosol. Tetradecanoyl-[acyl-carrier protein]:malonyl-CoA C-acyltransferase(decarboxylating, oxoacyl- and enoyl-reducing and thioester-hydrolysing) (EC 2.3.1.85, 2.3.1.86), encoded by KN046818_1_1598 or KN046818_1_1806 or KN046818_1_2155 or KN046818_1_2691.
- H+ + NADPH + (2E)-Dodecenoyl-[acp] → NADP + Dodecanoyl-ACP in the cytosol. Dodecanoyl-[acyl-carrier protein]: malonyl-CoA C-acyltransferase(decarboxylating, oxoacyl- and enoyl-reducing and thioester-hydrolysing) (EC 2.3.1.85, 2.3.1.86), encoded by KN046818_1_1598 or KN046818_1_1806 or KN046818_1_2155 or KN046818_1_2691.
- H2O + Octadecanoyl-ACP → H+ + ACP + ocdca in the cytosol. fatty-acyl-ACP hydrolase (EC 3.1.2.14), encoded by KN046818_1_948.

Genes: KN046818_1_1598, KN046818_1_1806, KN046818_1_2155, KN046818_1_2691, KN046818_1_1457, KN046818_1_650, KN046818_1_1560, KN046818_1_2153, KN046818_1_1558, KN046818_1_1562, KN046818_1_2198, KN046818_1_3887, KN046818_1_4165, KN046818_1_1559, KN046818_1_4329, KN046818_1_940, KN046818_1_948